Transport, periplasmatic in Escherichia coli O157 H7 str 1125 (part 6 of 6)
Subsystem of AGORA2 Escherichia coli O157 H7 str 1125, a genome-scale metabolic model of Escherichia coli O157 H7 str 1125, version 2.01. It holds 1132 reactions.

955. SCH 57871 Glucuronide diffusion extracellular to periplasm (SCH_57871_GLCtex)
   SCH 57871 Glucuronide [extracellular space] <-> SCH 57871 Glucuronide [periplasm]

956. Glucuronate transport in via proton symport SCH 57871 Glucuronide, periplasmatic (SCH_57871_GLCt2pp)
   H+ [periplasm] + SCH 57871 Glucuronide [periplasm] -> H+ [cytosol] + SCH 57871 Glucuronide [cytosol]

957. beta-glucuronidase reaction product export SCH 57871, periplasmatic (SCH_57871tepp)
   SCH 57871 [cytosol] -> SCH 57871 [periplasm]

958. SCH 57871 diffusion extracellular to periplasm (SCH_57871tex)
   SCH 57871 [extracellular space] <-> SCH 57871 [periplasm]

959. selenite diffusion extracellular to periplasm (SELNItex)
   selenite [extracellular space] <-> selenite [periplasm]

960. selenate diffusion extracellular to periplasm (SELtex)
   selenate [extracellular space] <-> selenate [periplasm]

961. D-serine diffusion extracellular to periplasm (SER_Dtex)
   D-serine [extracellular space] <-> D-serine [periplasm]

962. d_Serine transport via proton symport, periplasmatic (DSERt2rpp)
   H+ [periplasm] + D-serine [periplasm] <-> H+ [cytosol] + D-serine [cytosol]

963. L-serine diffusion extracellular to periplasm (SER_Ltex)
   L-serine [extracellular space] <-> L-serine [periplasm]

964. Major Facilitator (Mfs) Tcdb:2.A.18.8.1, periplasmatic (r2471pp)
   H+ [periplasm] + L-serine [periplasm] -> H+ [cytosol] + L-serine [cytosol]

965. Major Facilitator (Mfs) Tcdb:2.A.1.44.1, periplasmatic (r2526pp)
   L-serine [periplasm] <-> L-serine [cytosol]

966. Nw 1689 Acyl Glucuronide diffusion extracellular to periplasm (SFND_1689_GLCtex)
   Nw 1689 Acyl Glucuronide [extracellular space] <-> Nw 1689 Acyl Glucuronide [periplasm]

967. Glucuronate transport in via proton symport Nw 1689 Acyl Glucuronide, periplasmatic (SFND_1689_GLCt2pp)
   H+ [periplasm] + Nw 1689 Acyl Glucuronide [periplasm] -> H+ [cytosol] + Nw 1689 Acyl Glucuronide [cytosol]

968. beta-glucuronidase reaction product export Nw 1689 (N-Dealkylated Safinamide), periplasmatic (SFND_1689tepp)
   Nw 1689 (N-Dealkylated Safinamide) [cytosol] -> Nw 1689 (N-Dealkylated Safinamide) [periplasm]

969. Nw 1689 (N-Dealkylated Safinamide) diffusion extracellular to periplasm (SFND_1689tex)
   Nw 1689 (N-Dealkylated Safinamide) [extracellular space] <-> Nw 1689 (N-Dealkylated Safinamide) [periplasm]

970. Sulfathiazole Glucuronide diffusion extracellular to periplasm (SFTZ_GLCtex)
   Sulfathiazole Glucuronide [extracellular space] <-> Sulfathiazole Glucuronide [periplasm]

971. Glucuronate transport in via proton symport Sulfathiazole Glucuronide, periplasmatic (SFTZ_GLCt2pp)
   H+ [periplasm] + Sulfathiazole Glucuronide [periplasm] -> H+ [cytosol] + Sulfathiazole Glucuronide [cytosol]

972. beta-glucuronidase reaction product export Sulfathiazole, periplasmatic (SFTZtepp)
   Sulfathiazole [cytosol] -> Sulfathiazole [periplasm]

973. Sulfathiazole diffusion extracellular to periplasm (SFTZtex)
   Sulfathiazole [extracellular space] <-> Sulfathiazole [periplasm]

974. Siroheme diffusion extracellular to periplasm (SHEMEtex)
   Siroheme [extracellular space] <-> Siroheme [periplasm]

975. Siroheme transport via ABC system, periplasmatic (SHEMEabcpp)
   ATP [cytosol] + H2O [cytosol] + Siroheme [periplasm] -> ADP [cytosol] + H+ [cytosol] + phosphate [cytosol] + Siroheme [cytosol]

976. simvastatin-acyl-glucuronide diffusion extracellular to periplasm (SIMVGLUCtex)
   simvastatin-acyl-glucuronide [extracellular space] <-> simvastatin-acyl-glucuronide [periplasm]

977. Glucuronate transport in via proton symport simvastatin-acyl-glucuronide, periplasmatic (SIMVGLUCt2pp)
   H+ [periplasm] + simvastatin-acyl-glucuronide [periplasm] -> H+ [cytosol] + simvastatin-acyl-glucuronide [cytosol]

978. 2-Sulfamoylacetylphenol Glucuronide diffusion extracellular to periplasm (SMAP_GLCtex)
   2-Sulfamoylacetylphenol Glucuronide [extracellular space] <-> 2-Sulfamoylacetylphenol Glucuronide [periplasm]

979. Glucuronate transport in via proton symport 2-Sulfamoylacetylphenol Glucuronide, periplasmatic (SMAP_GLCt2pp)
   H+ [periplasm] + 2-Sulfamoylacetylphenol Glucuronide [periplasm] -> H+ [cytosol] + 2-Sulfamoylacetylphenol Glucuronide [cytosol]

980. beta-glucuronidase reaction product export 2-Sulfamoylacetylphenol, periplasmatic (SMAPtepp)
   2-Sulfamoylacetylphenol [cytosol] -> 2-Sulfamoylacetylphenol [periplasm]

981. 2-Sulfamoylacetylphenol diffusion extracellular to periplasm (SMAPtex)
   2-Sulfamoylacetylphenol [extracellular space] <-> 2-Sulfamoylacetylphenol [periplasm]

982. beta-glucuronidase reaction product export simvastatin dihydroxy acid form, periplasmatic (SMVACIDtepp)
   simvastatin dihydroxy acid form [cytosol] -> simvastatin dihydroxy acid form [periplasm]

983. simvastatin dihydroxy acid form diffusion extracellular to periplasm (SMVACIDtex)
   simvastatin dihydroxy acid form [extracellular space] <-> simvastatin dihydroxy acid form [periplasm]

984. SN38 glucuronide diffusion extracellular to periplasm (SN38Gtex)
   SN38 glucuronide [extracellular space] <-> SN38 glucuronide [periplasm]

985. Glucuronate transport in via proton symport SN38 glucuronide, periplasmatic (SN38Gt2pp)
   H+ [periplasm] + SN38 glucuronide [periplasm] -> H+ [cytosol] + SN38 glucuronide [cytosol]

986. beta-glucuronidase reaction product export SN-38 (active metabolite of irinotecan), periplasmatic (SN38tepp)
   SN-38 [cytosol] -> SN-38 [periplasm]

987. SN-38 diffusion extracellular to periplasm (SN38tex)
   SN-38 [extracellular space] <-> SN-38 [periplasm]

988. sulfate diffusion extracellular to periplasm (SO4tex)
   sulfate [extracellular space] <-> sulfate [periplasm]

989. sulfate transport in via proton symport, periplasmatic (SO4t2pp)
   H+ [periplasm] + sulfate [periplasm] <-> H+ [cytosol] + sulfate [cytosol]

990. sulfate transport via ABC system, periplasmatic (SULabcpp), EC 3.6.3.25
   ATP [cytosol] + H2O [cytosol] + sulfate [periplasm] -> ADP [cytosol] + H+ [cytosol] + phosphate [cytosol] + sulfate [cytosol]

991. Spermidine diffusion extracellular to periplasm (SPMDtex)
   Spermidine [extracellular space] <-> Spermidine [periplasm]

992. spermidine transport via ABC system, periplasmatic (SPMDabcpp), EC 3.6.3.31
   ATP [cytosol] + H2O [cytosol] + Spermidine [periplasm] -> ADP [cytosol] + H+ [cytosol] + phosphate [cytosol] + Spermidine [cytosol]

993. Sulfinpyrazone Glucuronide diffusion extracellular to periplasm (SPZ_GLCtex)
   Sulfinpyrazone Glucuronide [extracellular space] <-> Sulfinpyrazone Glucuronide [periplasm]

994. Glucuronate transport in via proton symport Sulfinpyrazone Glucuronide, periplasmatic (SPZ_GLCt2pp)
   H+ [periplasm] + Sulfinpyrazone Glucuronide [periplasm] -> H+ [cytosol] + Sulfinpyrazone Glucuronide [cytosol]

995. Sulfinpyrazone Sulfone Glucuronide diffusion extracellular to periplasm (SPZ_SFN_GLCtex)
   Sulfinpyrazone Sulfone Glucuronide [extracellular space] <-> Sulfinpyrazone Sulfone Glucuronide [periplasm]

996. Glucuronate transport in via proton symport Sulfinpyrazone Sulfone Glucuronide, periplasmatic (SPZ_SFN_GLCt2pp)
   H+ [periplasm] + Sulfinpyrazone Sulfone Glucuronide [periplasm] -> H+ [cytosol] + Sulfinpyrazone Sulfone Glucuronide [cytosol]

997. beta-glucuronidase reaction product export Sulfinpyrazone Sulfone, periplasmatic (SPZ_SFNtepp)
   Sulfinpyrazone Sulfone [cytosol] -> Sulfinpyrazone Sulfone [periplasm]

998. Sulfinpyrazone Sulfone diffusion extracellular to periplasm (SPZ_SFNtex)
   Sulfinpyrazone Sulfone [extracellular space] <-> Sulfinpyrazone Sulfone [periplasm]

999. beta-glucuronidase reaction product export Sulfinpyrazone, periplasmatic (SPZtepp)
   Sulfinpyrazone [cytosol] -> Sulfinpyrazone [periplasm]

1000. Sulfinpyrazone diffusion extracellular to periplasm (SPZtex)
   Sulfinpyrazone [extracellular space] <-> Sulfinpyrazone [periplasm]

1001. Sitagliptin M3 (Ether Glucuronide Conjugate Of A Hydroxylated Derivative) diffusion extracellular to periplasm (STG_M3tex)
   Sitagliptin M3 (Ether Glucuronide Conjugate Of A Hydroxylated Derivative) [extracellular space] <-> Sitagliptin M3 (Ether Glucuronide Conjugate Of A Hydroxylated Derivative) [periplasm]

1002. Glucuronate transport in via proton symport Sitagliptin M3 (Ether Glucuronide Conjugate Of A Hydroxylated Derivative), periplasm... <Preview truncated at 128 characters> (STG_M3t2pp)
   H+ [periplasm] + Sitagliptin M3 (Ether Glucuronide Conjugate Of A Hydroxylated Derivative) [periplasm] -> H+ [cytosol] + Sitagliptin M3 (Ether Glucuronide Conjugate Of A Hydroxylated Derivative) [cytosol]

1003. Sitagliptin M4 (N-Carbomyl Glucuronide Conjugate) diffusion extracellular to periplasm (STG_M4tex)
   Sitagliptin M4 (N-Carbomyl Glucuronide Conjugate) [extracellular space] <-> Sitagliptin M4 (N-Carbomyl Glucuronide Conjugate) [periplasm]

1004. Glucuronate transport in via proton symport Sitagliptin M4 (N-Carbomyl Glucuronide Conjugate), periplasmatic (STG_M4t2pp)
   H+ [periplasm] + Sitagliptin M4 (N-Carbomyl Glucuronide Conjugate) [periplasm] -> H+ [cytosol] + Sitagliptin M4 (N-Carbomyl Glucuronide Conjugate) [cytosol]

1005. beta-glucuronidase reaction product export Sitagliptin, periplasmatic (STGtepp)
   Sitagliptin [cytosol] -> Sitagliptin [periplasm]

1006. Sitagliptin diffusion extracellular to periplasm (STGtex)
   Sitagliptin [extracellular space] <-> Sitagliptin [periplasm]

1007. Sucrose diffusion extracellular to periplasm (SUCRtex)
   Sucrose [extracellular space] <-> Sucrose [periplasm]

1008. sucrose transport via PEP:Pyr PTS, periplasmatic (SUCptspp)
   Phosphoenolpyruvate [cytosol] + Sucrose [periplasm] -> Pyruvate [cytosol] + Sucrose 6-phosphate [cytosol]

1009. sulfoacetate diffusion extracellular to periplasm (SULFACtex)
   sulfoacetate [extracellular space] <-> sulfoacetate [periplasm]

1010. sulfoacetate transport via ABC system, periplasmatic (SULFACabcpp)
   ATP [cytosol] + H2O [cytosol] + sulfoacetate [periplasm] -> ADP [cytosol] + H+ [cytosol] + phosphate [cytosol] + sulfoacetate [cytosol]

1011. S-4-Hydroxywarfarin Glucuronate diffusion extracellular to periplasm (S_4OH_WARF_GLCtex)
   S-4-Hydroxywarfarin Glucuronate [extracellular space] <-> S-4-Hydroxywarfarin Glucuronate [periplasm]

1012. Glucuronate transport in via proton symport S-4-Hydroxywarfarin Glucuronate, periplasmatic (S_4OH_WARF_GLCt2pp)
   S-4-Hydroxywarfarin Glucuronate [periplasm] + H+ [periplasm] -> S-4-Hydroxywarfarin Glucuronate [cytosol] + H+ [cytosol]

1013. beta-glucuronidase reaction product export S-4-Hydroxywarfarin, periplasmatic (S_4OH_WARFtepp)
   S-4-Hydroxywarfarin [cytosol] -> S-4-Hydroxywarfarin [periplasm]

1014. S-4-Hydroxywarfarin diffusion extracellular to periplasm (S_4OH_WARFtex)
   S-4-Hydroxywarfarin [extracellular space] <-> S-4-Hydroxywarfarin [periplasm]

1015. S-6-Hydroxywarfarin Glucuronate diffusion extracellular to periplasm (S_6OH_WARF_GLCtex)
   S-6-Hydroxywarfarin Glucuronate [extracellular space] <-> S-6-Hydroxywarfarin Glucuronate [periplasm]

1016. Glucuronate transport in via proton symport S-6-Hydroxywarfarin Glucuronate, periplasmatic (S_6OH_WARF_GLCt2pp)
   S-6-Hydroxywarfarin Glucuronate [periplasm] + H+ [periplasm] -> S-6-Hydroxywarfarin Glucuronate [cytosol] + H+ [cytosol]

1017. beta-glucuronidase reaction product export S-6-Hydroxywarfarin, periplasmatic (S_6OH_WARFtepp)
   S-6-Hydroxywarfarin [cytosol] -> S-6-Hydroxywarfarin [periplasm]

1018. S-6-Hydroxywarfarin diffusion extracellular to periplasm (S_6OH_WARFtex)
   S-6-Hydroxywarfarin [extracellular space] <-> S-6-Hydroxywarfarin [periplasm]

1019. D-Tagaturonate diffusion extracellular to periplasm (TAGURtex)
   D-Tagaturonate [extracellular space] <-> D-Tagaturonate [periplasm]

1020. D-Tagaturonate transport via ABC system, periplasmatic (TAGURabcpp)
   ATP [cytosol] + H2O [cytosol] + D-Tagaturonate [periplasm] -> ADP [cytosol] + H+ [cytosol] + phosphate [cytosol] + D-Tagaturonate [cytosol]

1021. N-(2-Methyl-3-Chlorophenyl)-Anthranilic Acid diffusion extracellular to periplasm (TATtex)
   N-(2-Methyl-3-Chlorophenyl)-Anthranilic Acid [extracellular space] <-> N-(2-Methyl-3-Chlorophenyl)-Anthranilic Acid [periplasm]

1022. Glucuronate transport in via proton symport N-(2-Methyl-3-Chlorophenyl)-Anthranilic Acid, periplasmatic (TATt2pp)
   H+ [periplasm] + N-(2-Methyl-3-Chlorophenyl)-Anthranilic Acid [periplasm] -> H+ [cytosol] + N-(2-Methyl-3-Chlorophenyl)-Anthranilic Acid [cytosol]

1023. Taurine diffusion extracellular to periplasm (TAURtex)
   Taurine [extracellular space] <-> Taurine [periplasm]

1024. taurine transport via ABC system, periplasmatic (TAURabcpp), EC 3.6.3.36
   ATP [cytosol] + H2O [cytosol] + Taurine [periplasm] -> ADP [cytosol] + H+ [cytosol] + phosphate [cytosol] + Taurine [cytosol]

1025. Troglitazone Glucuronide diffusion extracellular to periplasm (TGZ_GLCtex)
   Troglitazone Glucuronide [extracellular space] <-> Troglitazone Glucuronide [periplasm]

1026. Glucuronate transport in via proton symport Troglitazone Glucuronide, periplasmatic (TGZ_GLCt2pp)
   H+ [periplasm] + Troglitazone Glucuronide [periplasm] -> H+ [cytosol] + Troglitazone Glucuronide [cytosol]

1027. beta-glucuronidase reaction product export Troglitazone, periplasmatic (TGZtepp)
   Troglitazone [cytosol] -> Troglitazone [periplasm]

1028. Troglitazone diffusion extracellular to periplasm (TGZtex)
   Troglitazone [extracellular space] <-> Troglitazone [periplasm]

1029. Tetrahydrofolate secretion, periplasmatic (THFtepp)
   5,6,7,8-Tetrahydrofolate [cytosol] -> 5,6,7,8-Tetrahydrofolate [periplasm]

1030. 5,6,7,8-Tetrahydrofolate diffusion extracellular to periplasm (THFtex)
   5,6,7,8-Tetrahydrofolate [extracellular space] <-> 5,6,7,8-Tetrahydrofolate [periplasm]

1031. Thiamin diffusion extracellular to periplasm (THMtex)
   Thiamin [extracellular space] <-> Thiamin [periplasm]

1032. thiamine transport via ABC system, periplasmatic (THMabcpp)
   ATP [cytosol] + H2O [cytosol] + Thiamin [periplasm] -> ADP [cytosol] + H+ [cytosol] + phosphate [cytosol] + Thiamin [cytosol]

1033. Thiamine export via diffusion, periplasmatic (THMtepp)
   Thiamin [cytosol] -> Thiamin [periplasm]

1034. L-threonine diffusion extracellular to periplasm (THR_Ltex)
   L-threonine [extracellular space] <-> L-threonine [periplasm]

1035. L-threonine reversible transport via proton symport, periplasmatic (THRt2rpp)
   H+ [periplasm] + L-threonine [periplasm] <-> H+ [cytosol] + L-threonine [cytosol]

1036. beta-glucuronidase reaction product export thiomethyl-sulphoxide-conjugate-acetaminophen, periplasmatic (THSACMPtepp)
   thiomethyl-sulphoxide-conjugate-acetaminophen [cytosol] -> thiomethyl-sulphoxide-conjugate-acetaminophen [periplasm]

1037. thiomethyl-sulphoxide-conjugate-acetaminophen diffusion extracellular to periplasm (THSACMPtex)
   thiomethyl-sulphoxide-conjugate-acetaminophen [extracellular space] <-> thiomethyl-sulphoxide-conjugate-acetaminophen [periplasm]

1038. Thymidine diffusion extracellular to periplasm (THYMDtex)
   Thymidine [extracellular space] <-> Thymidine [periplasm]

1039. Thymidine Transport in via Proton Symport Reversible, periplasmatic (THMDt2rpp)
   H+ [periplasm] + Thymidine [periplasm] <-> H+ [cytosol] + Thymidine [cytosol]

1040. Thymidine Transport in via Sodium Symport, periplasmatic (THMDt4pp)
   Sodium [periplasm] + Thymidine [periplasm] -> Sodium [cytosol] + Thymidine [cytosol]

1041. beta-glucuronidase reaction product export Tolfenamic Acid 1A, periplasmatic (TLF_A_1Atepp)
   Tolfenamic Acid 1A [cytosol] -> Tolfenamic Acid 1A [periplasm]

1042. Tolfenamic Acid 1A diffusion extracellular to periplasm (TLF_A_1Atex)
   Tolfenamic Acid 1A [extracellular space] <-> Tolfenamic Acid 1A [periplasm]

1043. beta-glucuronidase reaction product export Tolfenamic Acid 1B, periplasmatic (TLF_A_1Btepp)
   Tolfenamic Acid 1B [cytosol] -> Tolfenamic Acid 1B [periplasm]

1044. Tolfenamic Acid 1B diffusion extracellular to periplasm (TLF_A_1Btex)
   Tolfenamic Acid 1B [extracellular space] <-> Tolfenamic Acid 1B [periplasm]

1045. beta-glucuronidase reaction product export Tolfenamic Acid 1X, periplasmatic (TLF_A_1Xtepp)
   Tolfenamic Acid 1X [cytosol] -> Tolfenamic Acid 1X [periplasm]

1046. Tolfenamic Acid 1X diffusion extracellular to periplasm (TLF_A_1Xtex)
   Tolfenamic Acid 1X [extracellular space] <-> Tolfenamic Acid 1X [periplasm]

1047. beta-glucuronidase reaction product export Tolfenamic Acid 2A, periplasmatic (TLF_A_2Atepp)
   Tolfenamic Acid 2A [cytosol] -> Tolfenamic Acid 2A [periplasm]

1048. Tolfenamic Acid 2A diffusion extracellular to periplasm (TLF_A_2Atex)
   Tolfenamic Acid 2A [extracellular space] <-> Tolfenamic Acid 2A [periplasm]

1049. beta-glucuronidase reaction product export Tolfenamic Acid 2, periplasmatic (TLF_A_2tepp)
   Tolfenamic Acid 2 [cytosol] -> Tolfenamic Acid 2 [periplasm]

1050. Tolfenamic Acid 2 diffusion extracellular to periplasm (TLF_A_2tex)
   Tolfenamic Acid 2 [extracellular space] <-> Tolfenamic Acid 2 [periplasm]

1051. beta-glucuronidase reaction product export Tolfenamic Acid 3, periplasmatic (TLF_A_3tepp)
   Tolfenamic Acid 3 [cytosol] -> Tolfenamic Acid 3 [periplasm]

1052. Tolfenamic Acid 3 diffusion extracellular to periplasm (TLF_A_3tex)
   Tolfenamic Acid 3 [extracellular space] <-> Tolfenamic Acid 3 [periplasm]

1053. beta-glucuronidase reaction product export Tolfenamic Acid 4, periplasmatic (TLF_A_4tepp)
   Tolfenamic Acid 4 [cytosol] -> Tolfenamic Acid 4 [periplasm]

1054. Tolfenamic Acid 4 diffusion extracellular to periplasm (TLF_A_4tex)
   Tolfenamic Acid 4 [extracellular space] <-> Tolfenamic Acid 4 [periplasm]

1055. N-(2-Hydroxymethyl-3-Chlorophenyl)-Anthranilic Acid  diffusion extracellular to periplasm (TLF_A_M1tex)
   N-(2-Hydroxymethyl-3-Chlorophenyl)-Anthranilic Acid [extracellular space] <-> N-(2-Hydroxymethyl-3-Chlorophenyl)-Anthranilic Acid [periplasm]

1056. Glucuronate transport in via proton symport N-(2-Hydroxymethyl-3-Chlorophenyl)-Anthranilic Acid, periplasmatic (TLF_A_M1t2pp)
   H+ [periplasm] + N-(2-Hydroxymethyl-3-Chlorophenyl)-Anthranilic Acid [periplasm] -> H+ [cytosol] + N-(2-Hydroxymethyl-3-Chlorophenyl)-Anthranilic Acid [cytosol]

1057. N-(2-Hydroxymethyl-3-Chloro-4-Hydroxyphenyl)-Anthranilic Acid  diffusion extracellular to periplasm (TLF_A_M2tex)
   N-(2-Hydroxymethyl-3-Chloro-4-Hydroxyphenyl)-Anthranilic Acid [extracellular space] <-> N-(2-Hydroxymethyl-3-Chloro-4-Hydroxyphenyl)-Anthranilic Acid [periplasm]

1058. Glucuronate transport in via proton symport N-(2-Hydroxymethyl-3-Chloro-4-Hydroxyphenyl)-Anthranilic Acid, periplasmatic (TLF_A_M2t2pp)
   H+ [periplasm] + N-(2-Hydroxymethyl-3-Chloro-4-Hydroxyphenyl)-Anthranilic Acid [periplasm] -> H+ [cytosol] + N-(2-Hydroxymethyl-3-Chloro-4-Hydroxyphenyl)-Anthranilic Acid [cytosol]

1059. N-(2-Formyl-3-Chlorophenyl) Anthranilic Acid  diffusion extracellular to periplasm (TLF_A_M3tex)
   N-(2-Formyl-3-Chlorophenyl) Anthranilic Acid [extracellular space] <-> N-(2-Formyl-3-Chlorophenyl) Anthranilic Acid [periplasm]

1060. Glucuronate transport in via proton symport N-(2-Formyl-3-Chlorophenyl) Anthranilic Acid, periplasmatic (TLF_A_M3t2pp)
   H+ [periplasm] + N-(2-Formyl-3-Chlorophenyl) Anthranilic Acid [periplasm] -> H+ [cytosol] + N-(2-Formyl-3-Chlorophenyl) Anthranilic Acid [cytosol]

1061. Tolfenamic Acid M4A diffusion extracellular to periplasm (TLF_A_M4Atex)
   Tolfenamic Acid M4A [extracellular space] <-> Tolfenamic Acid M4A [periplasm]

1062. Glucuronate transport in via proton symport Tolfenamic Acid M4A, periplasmatic (TLF_A_M4At2pp)
   H+ [periplasm] + Tolfenamic Acid M4A [periplasm] -> H+ [cytosol] + Tolfenamic Acid M4A [cytosol]

1063. N-(2-Methyl-3- Chloro-4-Hydroxyphenyl)-Anthranilic Acid  diffusion extracellular to periplasm (TLF_A_M4tex)
   N-(2-Methyl-3- Chloro-4-Hydroxyphenyl)-Anthranilic Acid [extracellular space] <-> N-(2-Methyl-3- Chloro-4-Hydroxyphenyl)-Anthranilic Acid [periplasm]

1064. Glucuronate transport in via proton symport N-(2-Methyl-3- Chloro-4-Hydroxyphenyl)-Anthranilic Acid, periplasmatic (TLF_A_M4t2pp)
   H+ [periplasm] + N-(2-Methyl-3- Chloro-4-Hydroxyphenyl)-Anthranilic Acid [periplasm] -> H+ [cytosol] + N-(2-Methyl-3- Chloro-4-Hydroxyphenyl)-Anthranilic Acid [cytosol]

1065. Tolfenamic Acid M5A diffusion extracellular to periplasm (TLF_A_M5Atex)
   Tolfenamic Acid M5A [extracellular space] <-> Tolfenamic Acid M5A [periplasm]

1066. Glucuronate transport in via proton symport Tolfenamic Acid M5A, periplasmatic (TLF_A_M5At2pp)
   H+ [periplasm] + Tolfenamic Acid M5A [periplasm] -> H+ [cytosol] + Tolfenamic Acid M5A [cytosol]

1067. Tolfenamic Acid M5B diffusion extracellular to periplasm (TLF_A_M5Btex)
   Tolfenamic Acid M5B [extracellular space] <-> Tolfenamic Acid M5B [periplasm]

1068. Glucuronate transport in via proton symport Tolfenamic Acid M5B, periplasmatic (TLF_A_M5Bt2pp)
   H+ [periplasm] + Tolfenamic Acid M5B [periplasm] -> H+ [cytosol] + Tolfenamic Acid M5B [cytosol]

1069. N-(2-Methyl-3-Chloro-5-Hydroxyphenyl)-Anthranilic Acid  diffusion extracellular to periplasm (TLF_A_M5tex)
   N-(2-Methyl-3-Chloro-5-Hydroxyphenyl)-Anthranilic Acid [extracellular space] <-> N-(2-Methyl-3-Chloro-5-Hydroxyphenyl)-Anthranilic Acid [periplasm]

1070. Glucuronate transport in via proton symport N-(2-Methyl-3-Chloro-5-Hydroxyphenyl)-Anthranilic Acid, periplasmatic (TLF_A_M5t2pp)
   H+ [periplasm] + N-(2-Methyl-3-Chloro-5-Hydroxyphenyl)-Anthranilic Acid [periplasm] -> H+ [cytosol] + N-(2-Methyl-3-Chloro-5-Hydroxyphenyl)-Anthranilic Acid [cytosol]

1071. beta-glucuronidase reaction product export N-(2-Methyl-3-Chloro-5-Hydroxyphenyl)-Anthranilic Acid, periplasmatic (TLF_A_M5tepp)
   N-(2-Methyl-3-Chloro-5-Hydroxyphenyl)-Anthranilic Acid [cytosol] -> N-(2-Methyl-3-Chloro-5-Hydroxyphenyl)-Anthranilic Acid [periplasm]

1072. N-(2-Carboxy-3-Chlorophenyl)-Anthranilic Acid  diffusion extracellular to periplasm (TLF_A_M6tex)
   N-(2-Carboxy-3-Chlorophenyl)-Anthranilic Acid [extracellular space] <-> N-(2-Carboxy-3-Chlorophenyl)-Anthranilic Acid [periplasm]

1073. Glucuronate transport in via proton symport N-(2-Carboxy-3-Chlorophenyl)-Anthranilic Acid, periplasmatic (TLF_A_M6t2pp)
   H+ [periplasm] + N-(2-Carboxy-3-Chlorophenyl)-Anthranilic Acid [periplasm] -> H+ [cytosol] + N-(2-Carboxy-3-Chlorophenyl)-Anthranilic Acid [cytosol]

1074. N-(2-Methyl-3-Chloro-4-Metoxyphenyl)-Anthranilic Acid  diffusion extracellular to periplasm (TLF_A_M9tex)
   N-(2-Methyl-3-Chloro-4-Metoxyphenyl)-Anthranilic Acid [extracellular space] <-> N-(2-Methyl-3-Chloro-4-Metoxyphenyl)-Anthranilic Acid [periplasm]

1075. Glucuronate transport in via proton symport N-(2-Methyl-3-Chloro-4-Metoxyphenyl)-Anthranilic Acid, periplasmatic (TLF_A_M9t2pp)
   H+ [periplasm] + N-(2-Methyl-3-Chloro-4-Metoxyphenyl)-Anthranilic Acid [periplasm] -> H+ [cytosol] + N-(2-Methyl-3-Chloro-4-Metoxyphenyl)-Anthranilic Acid [cytosol]

1076. beta-glucuronidase reaction product export Tolfenamic Acid, periplasmatic (TLF_Atepp)
   Tolfenamic Acid [cytosol] -> Tolfenamic Acid [periplasm]

1077. Tolfenamic Acid diffusion extracellular to periplasm (TLF_Atex)
   Tolfenamic Acid [extracellular space] <-> Tolfenamic Acid [periplasm]

1078. Telmisartan Glucuronide diffusion extracellular to periplasm (TLMS_GLCtex)
   Telmisartan Glucuronide [extracellular space] <-> Telmisartan Glucuronide [periplasm]

1079. Glucuronate transport in via proton symport Telmisartan Glucuronide, periplasmatic (TLMS_GLCt2pp)
   H+ [periplasm] + Telmisartan Glucuronide [periplasm] -> H+ [cytosol] + Telmisartan Glucuronide [cytosol]

1080. beta-glucuronidase reaction product export Telmisartan, periplasmatic (TLMStepp)
   Telmisartan [cytosol] -> Telmisartan [periplasm]

1081. Telmisartan diffusion extracellular to periplasm (TLMStex)
   Telmisartan [extracellular space] <-> Telmisartan [periplasm]

1082. beta-glucuronidase reaction product export thiomethyl-conjugate-acetaminophen, periplasmatic (TMACMPtepp)
   thiomethyl-conjugate-acetaminophen [cytosol] -> thiomethyl-conjugate-acetaminophen [periplasm]

1083. thiomethyl-conjugate-acetaminophen diffusion extracellular to periplasm (TMACMPtex)
   thiomethyl-conjugate-acetaminophen [extracellular space] <-> thiomethyl-conjugate-acetaminophen [periplasm]

1084. Trimethylamine N-oxide diffusion extracellular to periplasm (TMAOtex)
   Trimethylamine N-oxide [extracellular space] <-> Trimethylamine N-oxide [periplasm]

1085. trimethylamine diffusion extracellular to periplasm (TMAtex)
   trimethylamine [extracellular space] <-> trimethylamine [periplasm]

1086. Tolcapone N-Acetyl Amino Glucuronide diffusion extracellular to periplasm (TOLCP_AC_GLCtex)
   Tolcapone N-Acetyl Amino Glucuronide [extracellular space] <-> Tolcapone N-Acetyl Amino Glucuronide [periplasm]

1087. Glucuronate transport in via proton symport Tolcapone N-Acetyl Amino Glucuronide, periplasmatic (TOLCP_AC_GLCt2pp)
   H+ [periplasm] + Tolcapone N-Acetyl Amino Glucuronide [periplasm] -> H+ [cytosol] + Tolcapone N-Acetyl Amino Glucuronide [cytosol]

1088. beta-glucuronidase reaction product export Tolcapone N-Acetyl Amino Metabolite, periplasmatic (TOLCP_ACtepp)
   Tolcapone N-Acetyl Amino Metabolite [cytosol] -> Tolcapone N-Acetyl Amino Metabolite [periplasm]

1089. Tolcapone N-Acetyl Amino Metabolite diffusion extracellular to periplasm (TOLCP_ACtex)
   Tolcapone N-Acetyl Amino Metabolite [extracellular space] <-> Tolcapone N-Acetyl Amino Metabolite [periplasm]

1090. Tolcapone Amine Glucuronide diffusion extracellular to periplasm (TOLCP_AM_GLCtex)
   Tolcapone Amine Glucuronide [extracellular space] <-> Tolcapone Amine Glucuronide [periplasm]

1091. Glucuronate transport in via proton symport Tolcapone Amine Glucuronide, periplasmatic (TOLCP_AM_GLCt2pp)
   H+ [periplasm] + Tolcapone Amine Glucuronide [periplasm] -> H+ [cytosol] + Tolcapone Amine Glucuronide [cytosol]

1092. beta-glucuronidase reaction product export Tolcapone Amine Derivative, periplasmatic (TOLCP_AMtepp)
   Tolcapone Amine Derivative [cytosol] -> Tolcapone Amine Derivative [periplasm]

1093. Tolcapone Amine Derivative diffusion extracellular to periplasm (TOLCP_AMtex)
   Tolcapone Amine Derivative [extracellular space] <-> Tolcapone Amine Derivative [periplasm]

1094. Tolcapone 3-Beta-D-Glucuronide diffusion extracellular to periplasm (TOLCP_GLCtex)
   Tolcapone 3-Beta-D-Glucuronide [extracellular space] <-> Tolcapone 3-Beta-D-Glucuronide [periplasm]

1095. Glucuronate transport in via proton symport Tolcapone 3-Beta-D-Glucuronide, periplasmatic (TOLCP_GLCt2pp)
   H+ [periplasm] + Tolcapone 3-Beta-D-Glucuronide [periplasm] -> H+ [cytosol] + Tolcapone 3-Beta-D-Glucuronide [cytosol]

1096. beta-glucuronidase reaction product export Tolcapone?Ñ?è, periplasmatic (TOLCPtepp)
   Tolcapone [cytosol] -> Tolcapone [periplasm]

1097. Tolcapone?Ñ?è diffusion extracellular to periplasm (TOLCPtex)
   Tolcapone [extracellular space] <-> Tolcapone [periplasm]

1098. beta-glucuronidase reaction product export Tempol Hydroxylamine, periplasmatic (TPNOHtepp)
   Tempol Hydroxylamine [cytosol] -> Tempol Hydroxylamine [periplasm]

1099. Tempol Hydroxylamine diffusion extracellular to periplasm (TPNOHtex)
   Tempol Hydroxylamine [extracellular space] <-> Tempol Hydroxylamine [periplasm]

1100. Tempol 1-O-Glucuronide And 4-O-Glucoside diffusion extracellular to periplasm (TPNO_1GLC_4Gtex)
   Tempol 1-O-Glucuronide And 4-O-Glucoside [extracellular space] <-> Tempol 1-O-Glucuronide And 4-O-Glucoside [periplasm]

1101. Glucuronate transport in via proton symport Tempol 1-O-Glucuronide And 4-O-Glucoside, periplasmatic (TPNO_1GLC_4Gt2pp)
   H+ [periplasm] + Tempol 1-O-Glucuronide And 4-O-Glucoside [periplasm] -> H+ [cytosol] + Tempol 1-O-Glucuronide And 4-O-Glucoside [cytosol]

1102. Tempol 4-O-Glucuronide diffusion extracellular to periplasm (TPNO_4GLCtex)
   Tempol 4-O-Glucuronide [extracellular space] <-> Tempol 4-O-Glucuronide [periplasm]

1103. Glucuronate transport in via proton symport Tempol 4-O-Glucuronide, periplasmatic (TPNO_4GLCt2pp)
   H+ [periplasm] + Tempol 4-O-Glucuronide [periplasm] -> H+ [cytosol] + Tempol 4-O-Glucuronide [cytosol]

1104. beta-glucuronidase reaction product export Tempol 4-O-Glucoside, periplasmatic (TPNO_4Gtepp)
   Tempol 4-O-Glucoside [cytosol] -> Tempol 4-O-Glucoside [periplasm]

1105. Tempol 4-O-Glucoside diffusion extracellular to periplasm (TPNO_4Gtex)
   Tempol 4-O-Glucoside [extracellular space] <-> Tempol 4-O-Glucoside [periplasm]

1106. Trehalose diffusion extracellular to periplasm (TREtex)
   Trehalose [extracellular space] <-> Trehalose [periplasm]

1107. trehalose transport via PEP:Pyr PTS, periplasmatic (TREptspp), EC 2.7.1.69
   Phosphoenolpyruvate [cytosol] + Trehalose [periplasm] -> Pyruvate [cytosol] + alpha,alpha-Trehalose 6-phosphate [cytosol]

1108. L-tryptophan diffusion extracellular to periplasm (TRP_Ltex)
   L-tryptophan [extracellular space] <-> L-tryptophan [periplasm]

1109. L-tryptophan reversible transport via proton symport, periplasmatic (TRPt2rpp)
   H+ [periplasm] + L-tryptophan [periplasm] <-> H+ [cytosol] + L-tryptophan [cytosol]

1110. thiomethyl-sulphoxide-acetaminophen-glucuronide diffusion extracellular to periplasm (TSACMGLUCtex)
   thiomethyl-sulphoxide-acetaminophen-glucuronide [extracellular space] <-> thiomethyl-sulphoxide-acetaminophen-glucuronide [periplasm]

1111. Glucuronate transport in via proton symport thiomethyl-sulphoxide-acetaminophen-glucuronide, periplasmatic (TSACMGLUCt2pp)
   H+ [periplasm] + thiomethyl-sulphoxide-acetaminophen-glucuronide [periplasm] -> H+ [cytosol] + thiomethyl-sulphoxide-acetaminophen-glucuronide [cytosol]

1112. thiosulfate(2-) diffusion extracellular to periplasm (TSULtex)
   thiosulfate(2-) [extracellular space] <-> thiosulfate(2-) [periplasm]

1113. thiosulfate transport via ABC system, periplasmatic (TSULabcpp), EC 3.6.3.25
   ATP [cytosol] + H2O [cytosol] + thiosulfate(2-) [periplasm] -> ADP [cytosol] + H+ [cytosol] + phosphate [cytosol] + thiosulfate(2-) [cytosol]

1114. tetradecanoate (n-C14:0) diffusion extracellular to periplasm (TTDCAtex)
   tetradecanoate (n-C14:0) [extracellular space] <-> tetradecanoate (n-C14:0) [periplasm]

1115. Tetradecanoate transport via proton symport, periplasmatic (TTDCAt2pp)
   H+ [periplasm] + tetradecanoate (n-C14:0) [periplasm] -> H+ [cytosol] + tetradecanoate (n-C14:0) [cytosol]

1116. L-tyrosine diffusion extracellular to periplasm (TYR_Ltex)
   L-tyrosine [extracellular space] <-> L-tyrosine [periplasm]

1117. L-tyrosine reversible transport via proton symport, periplasmatic (TYRt2rpp)
   H+ [periplasm] + L-tyrosine [periplasm] <-> H+ [cytosol] + L-tyrosine [cytosol]

1118. uracil diffusion extracellular to periplasm (URAtex)
   uracil [extracellular space] <-> uracil [periplasm]

1119. uracil transport in via proton symport, periplasmatic (URAt2pp)
   H+ [periplasm] + uracil [periplasm] -> H+ [cytosol] + uracil [cytosol]

1120. Uridine diffusion extracellular to periplasm (URItex)
   Uridine [extracellular space] <-> Uridine [periplasm]

1121. Uridine Transport in via Proton Symport Reversible, periplasmatic (URIt2rpp)
   H+ [periplasm] + Uridine [periplasm] <-> H+ [cytosol] + Uridine [cytosol]

1122. Uridine Transport in via Sodium Symport, periplasmatic (URIt4pp)
   Sodium [periplasm] + Uridine [periplasm] -> Sodium [cytosol] + Uridine [cytosol]

1123. L-valine diffusion extracellular to periplasm (VAL_Ltex)
   L-valine [extracellular space] <-> L-valine [periplasm]

1124. L-valine transport via ABC system, periplasmatic (VALabcpp)
   ATP [cytosol] + H2O [cytosol] + L-valine [periplasm] -> ADP [cytosol] + H+ [cytosol] + phosphate [cytosol] + L-valine [cytosol]

1125. L-valine reversible transport via proton symport, periplasmatic (VALt2rpp)
   H+ [periplasm] + L-valine [periplasm] <-> H+ [cytosol] + L-valine [cytosol]

1126. Xanthine diffusion extracellular to periplasm (XANtex)
   Xanthine [extracellular space] <-> Xanthine [periplasm]

1127. xanthine transport in via proton symport, periplasmatic (XANt2pp)
   H+ [periplasm] + Xanthine [periplasm] -> H+ [cytosol] + Xanthine [cytosol]

1128. aldehydo-D-xylose diffusion extracellular to periplasm (XYL_Dtex)
   aldehydo-D-xylose [extracellular space] <-> aldehydo-D-xylose [periplasm]

1129. D-xylose transport via ABC system, periplasmatic (XYLabcpp)
   ATP [cytosol] + H2O [cytosol] + aldehydo-D-xylose [periplasm] -> ADP [cytosol] + H+ [cytosol] + phosphate [cytosol] + aldehydo-D-xylose [cytosol]

1130. D-Xylose Reversible Transport, periplasmatic (XYLtpp)
   aldehydo-D-xylose [periplasm] <-> aldehydo-D-xylose [cytosol]

1131. Zinc diffusion extracellular to periplasm (ZN2tex)
   Zinc [extracellular space] <-> Zinc [periplasm]

1132. zinc transport via ABC system, periplasmatic (ZNabcpp), EC 3.6.3.5
   ATP [cytosol] + H2O [cytosol] + Zinc [periplasm] -> ADP [cytosol] + H+ [cytosol] + phosphate [cytosol] + Zinc [cytosol]